2702.100 (emmamglass/Gardnerella_Pangenome): Carbon fixation in photosynthetic organisms
Organism: Gardnerella vaginalis
3 reactions and 3 genes.
The model file names no subsystems; reactions are grouped by the subsystem or pathway that their identifiers have in BiGG, VMH, KEGG or MetaCyc, so a group may be only a fragment of its pathway.
Identifiers like gvg:HMPREF0421_20576 are KEGG genes, often of other species, which seem to stand in for this genome's matching genes.

reaction | equation | compartment | EC | gene rule | PMID
D-fructose-6-phosphate D-erythrose-4-phosphate-lyase (adding phosphate, acetyl-phosphate-forming) | 6-O-phosphonato-beta-D-fructofuranose + Phosphate => H2O + Acetylphosphate + D-Erythrose4-phosphate | cytosol | 4.1.2.22 | gvg:HMPREF0421_20576 | -
Sedoheptulose 1,7-Bisphosphate D-Glyceraldehyde-3-Phosphate-Lyase | Glycerone-phosphate + D-Erythrose4-phosphate <=> Sedoheptulose 1,7-bisphosphate | cytosol | 4.1.2.-, 4.1.2.13 | gva:HMPREF0424_0114 | -
Transketolase, Putative | D-fructose-6-phosphate + Glyceraldehyde3-phosphate <=> D-Xylulose5-phosphate + D-Erythrose4-phosphate | cytosol | 2.2.1.1 | gva:HMPREF0424_0902 | -